Xylene degradation in an organism or community that the file does not name
Subsystem of iVnat (biosustain/iVnat), a genome-scale metabolic model of an organism or community that the file does not name. It holds 4 reactions and 3 genes.
The model file names no subsystems; reactions are grouped by the subsystem or pathway that their identifiers have in BiGG, VMH, KEGG or MetaCyc, so a group may be only a fragment of its pathway.

- Pyruvate + Propanal ⇌ 4 Hydroxy 2 oxohexanoate in the cytosol_0. 4-hydroxy-2-oxopentanoate aldolase(p-xylene) (EC 4.1.3.-, 4.1.3.39, 4.1.3.43), encoded by PN96_RS06340 or PN96_RS06340_CDS_1.
- H2O + m_Tolualdehyde + NADP ⇌ 2 H plus + m_toluate + NADPH in the cytosol_0. rxn03935 (EC 1.2.1.28, 1.2.1.7), encoded by PN96_RS00915_CDS_1.
- H2O + NADP + o_Tolualdehyde ⇌ 2 H plus + o_Toluate + NADPH in the cytosol_0. rxn03934 (EC 1.2.1.28, 1.2.1.7), encoded by PN96_RS00915_CDS_1.
- H2O + p_Tolualdehyde + NADP ⇌ 2 H plus + Toluate + NADPH in the cytosol_0. p-Methylbenzaldehyde:NADP+ oxidoreductase (EC 1.2.1.28, 1.2.1.7), encoded by PN96_RS00915_CDS_1.

Genes: PN96_RS06340, PN96_RS06340_CDS_1, PN96_RS00915_CDS_1